One subsystem of SK_MEL_2_Zielinski_2017_core (PhysiCelldFBA/dfba_sbml_models), a genome-scale metabolic model of Homo sapiens: 14 reactions and 12 genes.
The model file names no subsystems; reactions are grouped by the subsystem or pathway that their identifiers have in BiGG, VMH, KEGG or MetaCyc, so a group may be only a fragment of its pathway.

1. adenylosuccinate synthase, EC 6.3.4.4
   L-Aspartate + GTP + IMP -> N6-(1,2-Dicarboxyethyl)-AMP + GDP + 2 H+ + Phosphate  (cytosol)
   Genes: ADSS2 or ADSS1 or ADSS1

2. phosphoribosylaminoimidazolecarboxamide formyltransferase, EC 2.1.2.3
   10-Formyltetrahydrofolate + 5-Amino-1-(5-Phospho-D-ribosyl)imidazole-4-carboxamide <-> 5-Formamido-1-(5-phospho-D-ribosyl)imidazole-4-carboxamide + 5,6,7,8-Tetrahydrofolate  (cytosol)
   Genes: ATIC

3. IMP cyclohydrolase, EC 2.1.2.3, 3.5.4.10
   H2O + IMP <-> 5-Formamido-1-(5-phospho-D-ribosyl)imidazole-4-carboxamide  (cytosol)
   Genes: ATIC

4. phosphoribosylglycinamide formyltransferase, EC 2.1.2.2
   10-Formyltetrahydrofolate + N1-(5-Phospho-D-ribosyl)glycinamide <-> N2-Formyl-N1-(5-phospho-D-ribosyl)glycinamide + H+ + 5,6,7,8-Tetrahydrofolate  (cytosol)
   Genes: GART or GART

5. phosphoribosylformylglycinamidine synthase, EC 6.3.5.3
   ATP + N2-Formyl-N1-(5-phospho-D-ribosyl)glycinamide + L-Glutamine + H2O -> ADP + 2-(Formamido)-N1-(5-phospho-D-ribosyl)acetamidine + L-Glutamate + H+ + Phosphate  (cytosol)
   Genes: PFAS

6. phosphoribosylaminoimidazole synthase, EC 6.3.3.1
   ATP + 2-(Formamido)-N1-(5-phospho-D-ribosyl)acetamidine -> ADP + 5-amino-1-(5-phospho-D-ribosyl)imidazole + 2 H+ + Phosphate  (cytosol)
   Genes: GART or GART

7. CTP synthase (glutamine), EC 6.3.4.2
   ATP + L-Glutamine + H2O + UTP -> ADP + CTP + L-Glutamate + 2 H+ + Phosphate  (cytosol)
   Genes: CTPS2 or CTPS2

8. dihydroorotase, EC 3.5.2.3
   (S)-Dihydroorotate + H2O <-> N-Carbamoyl-L-aspartate + H+  (cytosol)
   Genes: CAD

9. IMP dehydrogenase, EC 1.1.1.205
   H2O + IMP + NAD+ -> H+ + NADH + Xanthosine 5'-phosphate  (cytosol)
   Genes: IMPDH1 or IMPDH1 or IMPDH2

10. GMP synthase, EC 6.3.5.2
   ATP + L-Glutamine + H2O + Xanthosine 5'-phosphate -> AMP + L-Glutamate + GMP + 2 H+ + Diphosphate  (cytosol)
   Genes: GMPS

11. orotidine-5'-phosphate decarboxylase, EC 4.1.1.23
   H+ + Orotidine 5'-phosphate -> CO2 + UMP  (cytosol)
   Genes: UMPS

12. orotate phosphoribosyltransferase, EC 2.4.2.10
   Orotidine 5'-phosphate + Diphosphate <-> Orotate + 5-Phospho-alpha-D-ribose 1-diphosphate  (cytosol)
   Genes: UMPS

13. glutamine phosphoribosyldiphosphate amidotransferase, EC 2.4.2.14
   L-Glutamine + H2O + 5-Phospho-alpha-D-ribose 1-diphosphate -> L-Glutamate + Diphosphate + 5-Phospho-beta-D-ribosylamine  (cytosol)
   Genes: PPAT

14. phosphoribosylglycinamide synthase, EC 6.3.4.13
   ATP + Glycine + 5-Phospho-beta-D-ribosylamine <-> ADP + N1-(5-Phospho-D-ribosyl)glycinamide + H+ + Phosphate  (cytosol)
   Genes: GART or GART

Genes: ADSS2, ADSS1, ATIC, CTPS2, CAD, GART, PPAT, GMPS, IMPDH1, IMPDH2, UMPS, PFAS

Subsystem: Purine and Pyrimidine Biosynthesis